# Ether lipid metabolism - Microbacterium sp. XT11
KEGG pathway mix00565
Organism: Microbacterium sp. XT11 (Prokaryotes > Bacteria > Actinomycetota > Microbacterium)
Projected from a reference pathway through KEGG orthologs, so not all of it need apply to this organism.
Only part of this genome's gene assignments is listed here.
Class: Metabolism > Lipid metabolism

Reactions:
- Acylglycerone phosphate => O-Alkylglycerone phosphate. Acylglycerone phosphate + Long-chain alcohol <=> O-Alkylglycerone phosphate + Long-chain acid anion (R04311, EC 2.5.1.26). Catalysed by alkyldihydroxyacetonephosphate synthase: AB663_001788.
